290054.0 (lanl/friendlyNets): Inositol phosphate metabolism
Organism: Eubacterium coprostanoligenes
5 reactions and 4 genes.
The model file names no subsystems; reactions are grouped by the subsystem or pathway that their identifiers have in BiGG, VMH, KEGG or MetaCyc, so a group may be only a fragment of its pathway.

reaction | equation | compartment | EC | gene rule | PMID
1D-myo-Inositol 1-phosphate phosphohydrolase | Inositol 1-phosphate + H2O → L-Inositol + Phosphate | cytosol | 3.1.3.25 | MCI6253189.1 | -
ATP:5-dehydro-2-deoxy-D-gluconate 6-phosphotransferase | 5-Dehydro-2-deoxy-D-gluconate + ATP → DKHP + ADP + H+ | cytosol | 2.7.1.92 | MCI6254213.1 | -
5-Deoxy-glucuranate isomerase | 5-Deoxy glucuronic acid ⇌ DKH | cytosol | 5.3.1.- | MCI6254514.1 | -
1D-myo-Inositol 4-phosphate phosphohydrolase | Inositol 4-phosphate + H2O → Phosphate + L-Inositol | cytosol | 3.1.3.25 | MCI6253189.1 | -
2,4,6/3,5-Pentahydroxycyclohexanone hydro-lyase | 2-Inosose → DKDI + H2O | cytosol | 4.2.1.44 | MCI6253861.1 | -

Genes: MCI6253189.1, MCI6254213.1, MCI6254514.1, MCI6253861.1